A KEGG organism pathway
Organism: Alteromonas mediterranea U4 (Prokaryotes > Bacteria > other Gammaproteobacteria > Alteromonas)
Derived from the reference map by orthology, which does not show that the pathway is active here.

Reaction sequence 1
Step 1: D-Ribulose 5-phosphate <=> D-Arabinose 5-phosphate. D-Arabinose 5-phosphate <=> D-Ribulose 5-phosphate (R01530, EC 5.3.1.13). Catalysed by arabinose-5-phosphate isomerase: I607_03825.
Step 2: D-Arabinose 5-phosphate => 3-Deoxy-D-manno-octulosonate 8-phosphate. 3-Deoxy-D-manno-octulosonate 8-phosphate + Orthophosphate <=> Phosphoenolpyruvate + D-Arabinose 5-phosphate + H2O (R03254, EC 2.5.1.55). Catalysed by 2-dehydro-3-deoxyphosphooctonate aldolase (KDO 8-P synthase): I607_06975.
Step 3: 3-Deoxy-D-manno-octulosonate 8-phosphate => 3-Deoxy-D-manno-octulosonate. 3-Deoxy-D-manno-octulosonate 8-phosphate + H2O <=> 3-Deoxy-D-manno-octulosonate + Orthophosphate (R03350, EC 3.1.3.45). Catalysed by 3-deoxy-D-manno-octulosonate 8-phosphate phosphatase (KDO 8-P phosphatase): I607_03820.
Step 4: 3-Deoxy-D-manno-octulosonate => CMP-3-deoxy-D-manno-octulosonate. CTP + 3-Deoxy-D-manno-octulosonate <=> Diphosphate + CMP-3-deoxy-D-manno-octulosonate (R03351, EC 2.7.7.38). Catalysed by 3-deoxy-manno-octulosonate cytidylyltransferase (CMP-KDO synthetase): I607_09070.

Reaction sequence 2
Step 1: D-Glucose 1-phosphate => dTDP-glucose. dTTP + D-Glucose 1-phosphate <=> Diphosphate + dTDP-glucose (R02328, EC 2.7.7.24). Catalysed by glucose-1-phosphate thymidylyltransferase: I607_16680.
Step 2: dTDP-glucose => dTDP-4-oxo-6-deoxy-D-glucose. dTDP-glucose <=> dTDP-4-oxo-6-deoxy-D-glucose + H2O (R06513, EC 4.2.1.46). Catalysed by dTDP-glucose 4,6-dehydratase: I607_16665.
Step 3: dTDP-4-oxo-6-deoxy-D-glucose <=> dTDP-4-dehydro-beta-L-rhamnose (R06514, EC 5.1.3.13). Catalysed by dTDP-4-dehydrorhamnose 3,5-epimerase: I607_16675.
Step 4: dTDP-4-dehydro-beta-L-rhamnose => dTDP-L-rhamnose. dTDP-L-rhamnose + NADP+ <=> dTDP-4-dehydro-beta-L-rhamnose + NADPH + H+ (R02777, EC 1.1.1.133). Catalysed by dTDP-4-dehydrorhamnose reductase: I607_16670.

Reaction sequence 3 (genes listed for only part of it)
Step 1: Sedoheptulose 7-phosphate <=> D-glycero-beta-D-manno-Heptose 7-phosphate (R05645, EC 5.3.1.28). Catalysed by D-sedoheptulose 7-phosphate isomerase: I607_14865.
Step 2: D-glycero-beta-D-manno-Heptose 7-phosphate => D-glycero-beta-D-manno-Heptose 1,7-bisphosphate. ATP + D-glycero-beta-D-manno-Heptose 7-phosphate <=> ADP + D-glycero-beta-D-manno-Heptose 1,7-bisphosphate (R05646, EC 2.7.1.167). Catalysed by D-beta-D-heptose 7-phosphate kinase / D-beta-D-heptose 1-phosphate adenosyltransferase: I607_13410.
Step 3: D-glycero-beta-D-manno-Heptose 1,7-bisphosphate => D-glycero-beta-D-manno-Heptose 1-phosphate. Reaction R05647. No gene is listed for this step.
Step 4: D-glycero-beta-D-manno-Heptose 1-phosphate => ADP-D-glycero-beta-D-manno-heptose. ATP + D-glycero-beta-D-manno-Heptose 1-phosphate <=> Diphosphate + ADP-D-glycero-beta-D-manno-heptose (R05644, EC 2.7.7.70). Catalysed by D-beta-D-heptose 7-phosphate kinase / D-beta-D-heptose 1-phosphate adenosyltransferase: I607_13410.
Step 5: ADP-D-glycero-beta-D-manno-heptose => ADP-L-glycero-beta-D-manno-heptose. Reaction R05176. No gene is listed for this step.

Further reactions
UDP-N-acetyl-alpha-D-glucosamine => UDP-2-acetamido-2,6-dideoxy-beta-L-arabino-hexos-4-ulose. UDP-N-acetyl-alpha-D-glucosamine <=> UDP-2-acetamido-2,6-dideoxy-beta-L-arabino-hexos-4-ulose + H2O (R09697, EC 4.2.1.115). Catalysed by UDP-N-acetylglucosamine 4,6-dehydratase: I607_05025.
UDP-glucose => UDP-glucuronate. UDP-glucose + H2O + 2 NAD+ <=> UDP-glucuronate + 2 NADH + 2 H+ (R00286, EC 1.1.1.22). Catalysed by UDPglucose 6-dehydrogenase: I607_16655.
Pseudaminic acid => CMP-pseudaminic acid. Pseudaminic acid + CTP <=> CMP-pseudaminic acid + Diphosphate (R09843, EC 2.7.7.81). Catalysed by pseudaminic acid cytidylyltransferase: I607_05015.
Sedoheptulose 7-phosphate <=> D-glycero-alpha-D-manno-Heptose 7-phosphate (R09769, EC 5.3.1.28). Catalysed by D-sedoheptulose 7-phosphate isomerase: I607_14865.
D-Mannose 1-phosphate <=> GDP-mannose. GTP + D-Mannose 1-phosphate <=> Diphosphate + GDP-mannose (R00885, EC 2.7.7.13). Catalysed by mannose-1-phosphate guanylyltransferase: I607_16810; mannose-1-phosphate guanylyltransferase / mannose-6-phosphate isomerase: I607_16650.
D-Glucose 1-phosphate <=> UDP-glucose. UTP + D-Glucose 1-phosphate <=> Diphosphate + UDP-glucose (R00289, EC 2.7.7.9). Catalysed by UTP--glucose-1-phosphate uridylyltransferase: I607_04495.
N-Acetyl-alpha-D-glucosamine 1-phosphate => UDP-N-acetyl-alpha-D-glucosamine. UTP + N-Acetyl-alpha-D-glucosamine 1-phosphate <=> Diphosphate + UDP-N-acetyl-alpha-D-glucosamine (R00416, EC 2.7.7.23). Catalysed by bifunctional UDP-N-acetylglucosamine pyrophosphorylase / glucosamine-1-phosphate N-acetyltransferase: I607_18145.

This pathway is O-Antigen nucleotide sugar biosynthesis - Alteromonas mediterranea U4.
KEGG pathway amal00541
Class: Metabolism > Glycan biosynthesis and metabolism

Modules complete in this genome
CMP-KDO biosynthesis, ribulose-5P => CMP-KDO (M00063)
dTDP-L-Rha biosynthesis, Glc-1P => dTDP-L-Rha (M00793)
